2702.164 (emmamglass/bacterialvaginosis_interactions): Terpenoid backbone biosynthesis
Organism: Gardnerella vaginalis
9 reactions and 6 genes.
The model file names no subsystems; reactions are grouped by the subsystem or pathway that their identifiers have in BiGG, VMH, KEGG or MetaCyc, so a group may be only a fragment of its pathway.
The model names genes by KEGG entries, such as tfr:BR63_04245. These are probably homologs, not this organism's own genes.

- NADH + 1-Hydroxy-2-methyl-2-butenyl 4-diphosphate + H+ -> DMAPP + H2O + NAD in the cytosol. (E)-4-hydroxy-3-methylbut-2-en-1-yl diphosphate reductase (EC 1.17.1.2), encoded by tfr:BR63_04245.
- Isopentenyldiphosphate + DMAPP -> PPi + H+ + Geranyldiphosphate in the cytosol. (2E,6E)-farnesyl diphosphate synthetase (EC 2.5.1.1), encoded by gvh:HMPREF9231_0947.
- Geranyldiphosphate + Isopentenyldiphosphate -> Farnesyldiphosphate + PPi + H+ in the cytosol. (2E,6E)-farnesyl diphosphate synthase (EC 2.5.1.10), encoded by gvh:HMPREF9231_0947.
- Isopentenyldiphosphate + Farnesyldiphosphate -> Geranylgeranyl diphosphate + PPi + H+ in the cytosol. Trans,Trans-Farnesyl-Diphosphate:Isopentenyl-Diphosphate Farnesyltranstransferase (EC 2.5.1.29), encoded by gvh:HMPREF9231_0947.
- Isopentenyldiphosphate <-> DMAPP in the cytosol. Isopentenylpyrophosphate Isomerase (EC 5.3.3.2), encoded by gvg:HMPREF0421_21151.
- NADPH + H+ + 1-Hydroxy-2-methyl-2-butenyl 4-diphosphate -> Isopentenyldiphosphate + H2O + NADP in the cytosol. (E)-4-hydroxy-3-methylbut-2-en-1-yl diphosphate reductase (EC 1.17.1.2), encoded by tfr:BR63_04245.
- trans,trans,cis-Geranylgeranyl diphosphate + 7 Isopentenyldiphosphate -> 7 PPi + 7 H+ + Bactoprenyl diphosphate in the cytosol. Di-Trans,Poly-Cis-Decaprenyl-Diphosphate:Isopentenyl-Diphosphate (EC 2.5.1.31), encoded by gvg:HMPREF0421_20508.
- 5-diphosphomevalonate + ATP -> Isopentenyldiphosphate + ADP + Phosphate + CO2 in the cytosol. Atp:(R)-5-Diphosphomevalonate Carboxy-Lyase (Adding Atp; Isopentenyl-Diphosphate-Forming) (EC 4.1.1.33), encoded by gvg:HMPREF0421_21152.
- Mevalonic acid + 2 NAD + CoA <-> 2 NADH + 2 H+ + HMG-CoA in the cytosol. Hydroxymethylglutaryl-Coa Reductase (EC 1.1.1.88), encoded by gvh:HMPREF9231_0431.

Genes: tfr:BR63_04245, gvg:HMPREF0421_21152, gvh:HMPREF9231_0947, gvh:HMPREF9231_0431, gvg:HMPREF0421_20508, gvg:HMPREF0421_21151